D-Alanine metabolism in an organism or community that the file does not name
Subsystem of 1496.5986.PATRIC.KEGGprot.bhi (csbl/cdifficile_diet_interactions), a genome-scale metabolic model of an organism or community that the file does not name. It holds 3 reactions and 5 genes.
The model file names no subsystems; reactions are grouped by the subsystem or pathway that their identifiers have in BiGG, VMH, KEGG or MetaCyc, so a group may be only a fragment of its pathway.
Gene identifiers with a prefix, such as cth:Cthe_2697, appear to be sequence matches in KEGG and can belong to other species.

- L-Alanine <=> D-Alanine in the cytosol. ALAR (EC 5.1.1.1), encoded by cth:Cthe_2697 or cdf:CD630_34630.
- (Ribitol phosphate)n + ATP + D-Alanine <=> O-D-Alanyl-poly(ribitol phosphate) + PPi + AMP + H+ in the cytosol. D-Alanine:poly(ribitol phosphate) ligase (AMP-forming) (EC 6.1.1.13), encoded by cdf:CD630_28530 or cdc:CD196_2695.
- ATP + 2 D-Alanine => ADP + Phosphate + H+ + Ala-Ala in the cytosol. ALAALAr (EC 6.3.2.4), encoded by cdf:CD630_14080.